One subsystem of 907262.3 (emmamglass/Gardnerella_Pangenome), a genome-scale metabolic model of Gardnerella vaginalis 41V: 5 reactions and 6 genes.
The model file names no subsystems; reactions are grouped by the subsystem or pathway that their identifiers have in BiGG, VMH, KEGG or MetaCyc, so a group may be only a fragment of its pathway.
Gene identifiers with a prefix, such as gvg:HMPREF0421_20527, appear to be sequence matches in KEGG and can belong to other species.

- 2-Hydroxybutyrate + NAD ⇌ 2-Oxobutyrate + NADH + H+ in the cytosol. 2-Hydroxybutyrate:NAD+ oxidoreductase (EC 1.1.1.27), encoded by gvg:HMPREF0421_20527 or gvh:HMPREF9231_0845.
- CoA + 2-Oxobutyrate ⇌ Formate + Propionyl-CoA in the cytosol. 2-Oxobutanoate formate lyase (EC 2.3.1.-, 2.3.1.54), encoded by gvg:HMPREF0421_20633.
- Phosphate + Propionyl-CoA ⇌ Propionyl phosphate + CoA in the cytosol. PTAALT-RXN (EC 2.3.1.-, 2.3.1.222, 2.3.1.8), encoded by gvh:HMPREF9231_0975.
- Propionate + ATP ⇌ ADP + Propionyl phosphate in the cytosol. ATP:propanoate phosphotransferase (EC 2.7.2.1, 2.7.2.15), encoded by gvh:HMPREF9231_0976.
- 1,2-Propanediol + NAD ⇌ NADH + H+ + L-Lactaldehyde in the cytosol. Propane-1,2-diol:NAD+ oxidoreductase (EC 1.1.1.77), encoded by gvh:HMPREF9231_0868.

Subsystem: Propanoate metabolism